A KEGG organism pathway
Organism: Nitrosomonas sp. AL212 (Prokaryotes > Bacteria > Betaproteobacteria > Nitrosomonas) (part 3 of 6)
Projected from a reference pathway through KEGG orthologs, so not all of it need apply to this organism.

Reaction sequence 29:
Step 2: alpha-Isopropylmalate => (2R,3S)-3-Isopropylmalate. alpha-Isopropylmalate <=> 2-Isopropylmaleate + H2O (R03968, EC 4.2.1.33). Catalysed by 3-isopropylmalate/(R)-2-methylmalate dehydratase large subunit: NAL212_0971; 3-isopropylmalate/(R)-2-methylmalate dehydratase small subunit: NAL212_0972. Then: (2R,3S)-3-Isopropylmalate <=> 2-Isopropylmaleate + H2O (R04001, EC 4.2.1.33). Catalysed by 3-isopropylmalate/(R)-2-methylmalate dehydratase large subunit: NAL212_0971; 3-isopropylmalate/(R)-2-methylmalate dehydratase small subunit: NAL212_0972.
Step 3: (2R,3S)-3-Isopropylmalate <=> 4-Methyl-2-oxopentanoate. (2R,3S)-3-Isopropylmalate + NAD+ <=> (2S)-2-Isopropyl-3-oxosuccinate + NADH + H+ (R04426, EC 1.1.1.85). Catalysed by 3-isopropylmalate dehydrogenase: NAL212_0973. Then: 4-Methyl-2-oxopentanoate + CO2 <=> (2S)-2-Isopropyl-3-oxosuccinate (R01652). Non-enzymatic.

Reaction sequence 30 (genes listed for only part of it):
Step 1: Acetyl-CoA <=> Malonyl-CoA. ATP + Acetyl-CoA + HCO3- <=> ADP + Orthophosphate + Malonyl-CoA (R00742, EC 6.4.1.2). Catalysed by acetyl-CoA carboxylase, biotin carboxylase subunit: NAL212_0383; acetyl-CoA carboxylase carboxyl transferase subunit alpha: NAL212_0786; acetyl-CoA carboxylase carboxyl transferase subunit beta: NAL212_0980; acetyl-CoA carboxylase biotin carboxyl carrier protein: NAL212_0382.
Step 2: Malonyl-CoA <=> Malonyl-[acyl-carrier protein]. Malonyl-CoA + Acyl-carrier protein <=> CoA + Malonyl-[acyl-carrier protein] (R01626, EC 2.3.1.39). Catalysed by [acyl-carrier-protein] S-malonyltransferase: NAL212_0669.
Step 3: From the substrate of step 1: Acetyl-CoA <=> Acetyl-[acyl-carrier protein]. Reaction R01624. No gene is listed for this step.
Step 4: Acetyl-[acyl-carrier protein] + Malonyl-[acyl-carrier protein] <=> Acetoacetyl-[acp]. Reaction R04355 (NAL212_0672, NAL212_1587), as in step 1 of reaction sequence 1.
  Alternative to steps 3-4: Acetyl-CoA + Malonyl-[acyl-carrier protein] <=> Acetoacetyl-[acp]. Acetyl-CoA + Malonyl-[acyl-carrier protein] <=> Acetoacetyl-[acp] + CoA + CO2 (R10707, EC 2.3.1.180). Catalysed by 3-oxoacyl-[acyl-carrier-protein] synthase III: NAL212_0668.

Reaction sequence 31:
Step 1: D-Glucose 1-phosphate <=> dTDP-glucose. dTTP + D-Glucose 1-phosphate <=> Diphosphate + dTDP-glucose (R02328, EC 2.7.7.24). Catalysed by glucose-1-phosphate thymidylyltransferase: NAL212_0303.
Step 2: dTDP-glucose <=> dTDP-4-oxo-6-deoxy-D-glucose. dTDP-glucose <=> dTDP-4-oxo-6-deoxy-D-glucose + H2O (R06513, EC 4.2.1.46). Catalysed by dTDP-glucose 4,6-dehydratase: NAL212_0784.
Step 3: dTDP-4-oxo-6-deoxy-D-glucose <=> dTDP-4-dehydro-beta-L-rhamnose (R06514, EC 5.1.3.13). Catalysed by dTDP-4-dehydrorhamnose 3,5-epimerase: NAL212_0304, NAL212_1488.
Step 4: dTDP-4-dehydro-beta-L-rhamnose <=> dTDP-L-rhamnose. dTDP-L-rhamnose + NADP+ <=> dTDP-4-dehydro-beta-L-rhamnose + NADPH + H+ (R02777, EC 1.1.1.133). Catalysed by dTDP-4-dehydrorhamnose reductase: NAL212_0783.

Reaction sequence 32 (genes listed for only part of it):
Step 1: D-Glucose 1-phosphate <=> UDP-glucose. UTP + D-Glucose 1-phosphate <=> Diphosphate + UDP-glucose (R00289, EC 2.7.7.9). Catalysed by UTP--glucose-1-phosphate uridylyltransferase: NAL212_1830.
Step 2: UDP-glucose <=> Amylose. Reaction R00292. No gene is listed for this step.
Step 3: From the substrate of step 1: D-Glucose 1-phosphate <=> ADP-glucose. ATP + D-Glucose 1-phosphate <=> Diphosphate + ADP-glucose (R00948, EC 2.7.7.27). Catalysed by glucose-1-phosphate adenylyltransferase: NAL212_2769.
Step 4: ADP-glucose <=> Amylose. ADP-glucose + Amylose <=> ADP + Amylose (R02421, EC 2.4.1.21). Catalysed by starch synthase: NAL212_2765.
Step 5: Amylose <=> Starch (R02110, EC 2.4.1.18). Catalysed by 1,4-alpha-glucan branching enzyme: NAL212_2770.

Reaction sequence 33:
Step 1: Octanoyl-[acp] <=> [Lipoyl-carrier protein E2]-N6-octanoyl-L-lysine. Octanoyl-[acp] + Lipoyl-carrier protein E2 <=> [Lipoyl-carrier protein E2]-N6-octanoyl-L-lysine + Acyl-carrier protein (R12427, EC 2.3.1.181). Catalysed by lipoyl(octanoyl) transferase: NAL212_2328.
Step 2: [Lipoyl-carrier protein E2]-N6-octanoyl-L-lysine <=> Enzyme N6-(dihydrolipoyl)lysine. [Lipoyl-carrier protein E2]-N6-octanoyl-L-lysine + [Fe-S] cluster scaffold protein carrying a [4Fe-4S]2+ cluster + 2 S-Adenosyl-L-methionine + 2 Reduced [2Fe-2S] ferredoxin + 8 H+ <=> Enzyme N6-(dihydrolipoyl)lysine + [Fe-S] cluster scaffold protein + 2 Hydrogen sulfide + 4 Fe2+ + 2 L-Methionine + 2 5'-Deoxyadenosine + 2 Oxidized [2Fe-2S] ferredoxin (R12423, EC 2.8.1.8). Catalysed by lipoyl synthase: NAL212_2329.
Step 3: From the substrate of step 1: Octanoyl-[acp] <=> [Glycine cleavage system H]-N6-octanoyl-L-lysine. Octanoyl-[acp] + Glycine cleavage system H <=> [Glycine cleavage system H]-N6-octanoyl-L-lysine + Acyl-carrier protein (R12428, EC 2.3.1.181). Catalysed by lipoyl(octanoyl) transferase: NAL212_2328.
Step 4: [Glycine cleavage system H]-N6-octanoyl-L-lysine <=> Dihydrolipoylprotein. [Glycine cleavage system H]-N6-octanoyl-L-lysine + [Fe-S] cluster scaffold protein carrying a [4Fe-4S]2+ cluster + 2 S-Adenosyl-L-methionine + 2 Reduced [2Fe-2S] ferredoxin + 8 H+ <=> Dihydrolipoylprotein + [Fe-S] cluster scaffold protein + 2 Hydrogen sulfide + 4 Fe2+ + 2 L-Methionine + 2 5'-Deoxyadenosine + 2 Oxidized [2Fe-2S] ferredoxin (R12424, EC 2.8.1.8). Catalysed by lipoyl synthase: NAL212_2329.

Reaction sequence 34:
Step 1: 1,6-Anhydro-N-acetyl-beta-muramate <=> N-Acetylmuramic acid 6-phosphate. ATP + 1,6-Anhydro-N-acetyl-beta-muramate + H2O <=> ADP + N-Acetylmuramic acid 6-phosphate (R12755, EC 2.7.1.170). Catalysed by anhydro-N-acetylmuramic acid kinase: NAL212_2809.
Step 2: N-Acetylmuramic acid 6-phosphate <=> N-Acetylmuramate. N-Acetylmuramic acid 6-phosphate + H2O <=> N-Acetylmuramate + Orthophosphate (R11785, EC 3.1.3.105). Catalysed by N-acetyl-D-muramate 6-phosphate phosphatase: NAL212_1435.
Step 3: N-Acetylmuramate <=> N-Acetylmuramic acid alpha-1-phosphate. N-Acetylmuramate + ATP <=> N-Acetylmuramic acid alpha-1-phosphate + ADP (R11024, EC 2.7.1.221). Catalysed by N-acetylmuramate 1-kinase: NAL212_1206.
Step 4: N-Acetylmuramic acid alpha-1-phosphate <=> UDP-N-acetylmuramate. N-Acetylmuramic acid alpha-1-phosphate + UTP <=> UDP-N-acetylmuramate + Diphosphate (R11025, EC 2.7.7.99). Catalysed by N-acetyl-alpha-D-muramate 1-phosphate uridylyltransferase: NAL212_1207.

Reaction sequence 35:
Step 1: 3-Phospho-D-glycerate <=> 3-Phosphonooxypyruvate. 3-Phospho-D-glycerate + NAD+ <=> 3-Phosphonooxypyruvate + NADH + H+ (R01513, EC 1.1.1.95). Catalysed by D-3-phosphoglycerate dehydrogenase / 2-oxoglutarate reductase: NAL212_0736, NAL212_1123.
Step 2: 3-Phosphonooxypyruvate <=> O-Phospho-L-serine. O-Phospho-L-serine + 2-Oxoglutarate <=> 3-Phosphonooxypyruvate + L-Glutamate (R04173, EC 2.6.1.52). Catalysed by phosphoserine aminotransferase: NAL212_1124.
Step 3: O-Phospho-L-serine <=> L-Serine. O-Phospho-L-serine + H2O <=> L-Serine + Orthophosphate (R00582, EC 3.1.3.3). Catalysed by phosphoserine phosphatase: NAL212_2230.

Reaction sequence 36:
Step 1: L-Glutamate <=> L-Glutamyl 5-phosphate. ATP + L-Glutamate <=> ADP + L-Glutamyl 5-phosphate (R00239, EC 2.7.2.11). Catalysed by glutamate 5-kinase: NAL212_1041.
Step 2: L-Glutamyl 5-phosphate <=> L-Glutamate 5-semialdehyde. L-Glutamate 5-semialdehyde + Orthophosphate + NADP+ <=> L-Glutamyl 5-phosphate + NADPH + H+ (R03313, EC 1.2.1.41). Catalysed by glutamate-5-semialdehyde dehydrogenase: NAL212_1336.
Step 3: L-Glutamate 5-semialdehyde <=> (S)-1-Pyrroline-5-carboxylate. L-Glutamate 5-semialdehyde <=> (S)-1-Pyrroline-5-carboxylate + H2O (R03314). Non-enzymatic.
Step 4: (S)-1-Pyrroline-5-carboxylate <=> L-Proline. L-Proline + NADP+ <=> (S)-1-Pyrroline-5-carboxylate + NADPH + H+ (R01251, EC 1.5.1.2). Catalysed by pyrroline-5-carboxylate reductase: NAL212_1444.

Reaction sequence 37:
Step 1: Phosphatidate <=> CDP-diacylglycerol. CTP + Phosphatidate <=> Diphosphate + CDP-diacylglycerol (R01799, EC 2.7.7.41). Catalysed by phosphatidate cytidylyltransferase: NAL212_3129.
Step 2: CDP-diacylglycerol <=> Phosphatidylserine. CDP-diacylglycerol + L-Serine <=> CMP + Phosphatidylserine (R01800, EC 2.7.8.8). Catalysed by CDP-diacylglycerol---serine O-phosphatidyltransferase: NAL212_2181.
Step 3: Phosphatidylserine <=> Phosphatidylethanolamine. Phosphatidylserine <=> Phosphatidylethanolamine + CO2 (R02055, EC 4.1.1.65). Catalysed by phosphatidylserine decarboxylase: NAL212_2182.

Reaction sequence 38:
Step 1: Carbamoyl phosphate + L-Ornithine <=> L-Citrulline. Carbamoyl phosphate + L-Ornithine <=> Orthophosphate + L-Citrulline (R01398, EC 2.1.3.3). Catalysed by ornithine carbamoyltransferase: NAL212_1127.
Step 2: L-Citrulline + L-Aspartate <=> N-(L-Arginino)succinate. ATP + L-Citrulline + L-Aspartate <=> AMP + Diphosphate + N-(L-Arginino)succinate (R01954, EC 6.3.4.5). Catalysed by argininosuccinate synthase: NAL212_1128.
Step 3: N-(L-Arginino)succinate <=> L-Arginine + Fumarate. N-(L-Arginino)succinate <=> Fumarate + L-Arginine (R01086, EC 4.3.2.1). Catalysed by argininosuccinate lyase: NAL212_1857.

Reaction sequence 39:
Step 1: D-Fructose 6-phosphate <=> D-Mannose 6-phosphate. D-Mannose 6-phosphate <=> D-Fructose 6-phosphate (R00772, EC 5.3.1.8). Catalysed by mannose-1-phosphate guanylyltransferase / mannose-6-phosphate isomerase: NAL212_1620.
Step 2: D-Mannose 6-phosphate <=> D-Mannose 1-phosphate (R01818, EC 5.4.2.8). Catalysed by phosphomannomutase / phosphoglucomutase: NAL212_0853.
Step 3: D-Mannose 1-phosphate <=> GDP-mannose. GTP + D-Mannose 1-phosphate <=> Diphosphate + GDP-mannose (R00885, EC 2.7.7.13). Catalysed by mannose-1-phosphate guanylyltransferase / mannose-6-phosphate isomerase: NAL212_1620.

Reaction sequence 40:
Step 1: L-Serine <=> O-Acetyl-L-serine. L-Serine + Acetyl-CoA <=> O-Acetyl-L-serine + CoA (R00586, EC 2.3.1.30). Catalysed by serine O-acetyltransferase: NAL212_0633.
Step 2: O-Acetyl-L-serine + Hydrogen sulfide <=> L-Cysteine. O-Acetyl-L-serine + Hydrogen sulfide <=> L-Cysteine + Acetate (R00897, EC 2.5.1.47). Catalysed by cysteine synthase: NAL212_0632.

Reaction sequence 41:
Step 1: L-Glutamate <=> gamma-L-Glutamyl-L-cysteine. ATP + L-Glutamate + L-Cysteine <=> ADP + Orthophosphate + gamma-L-Glutamyl-L-cysteine (R00894, EC 6.3.2.2). Catalysed by glutamate---cysteine ligase: NAL212_2393.
Step 2: gamma-L-Glutamyl-L-cysteine <=> Glutathione. ATP + gamma-L-Glutamyl-L-cysteine + Glycine <=> ADP + Orthophosphate + Glutathione (R00497, EC 6.3.2.3). Catalysed by glutathione synthase: NAL212_2394.

Reaction sequence 42:
Step 1: Ammonia <=> Hydroxylamine. Ammonia + Oxygen + Ubiquinol <=> Hydroxylamine + H2O + Ubiquinone (R00148, EC 1.14.99.39). Catalysed by methane/ammonia monooxygenase subunit B: NAL212_0799, NAL212_1388, NAL212_2604; methane/ammonia monooxygenase subunit C: NAL212_0797, NAL212_1386, NAL212_2303, NAL212_2606, NAL212_2818.
Step 2: Hydroxylamine <=> Nitrite. Hydroxylamine + H2O + 4 Ferricytochrome c <=> Nitrite + 4 Ferrocytochrome c + 5 H+ (R10164, EC 1.7.2.6). Catalysed by hydroxylamine dehydrogenase: NAL212_1807, NAL212_2138, NAL212_2750.

Reaction sequence 43 (genes listed for only part of it):
Step 1: Palmitoyl-CoA <=> trans-Hexadec-2-enoyl-CoA. Palmitoyl-CoA + FAD <=> trans-Hexadec-2-enoyl-CoA + FADH2 (R01279, EC 1.3.99.-). Catalysed by acyl-CoA dehydrogenase: NAL212_1477.
Step 2: trans-Hexadec-2-enoyl-CoA <=> (S)-3-Hydroxyhexadecanoyl-CoA. Reaction R04738. No gene is listed for this step.
Step 3: (S)-3-Hydroxyhexadecanoyl-CoA <=> 3-Oxopalmitoyl-CoA. (S)-3-Hydroxyhexadecanoyl-CoA + NAD+ <=> 3-Oxopalmitoyl-CoA + NADH + H+ (R04737, EC 1.1.1.35). Catalysed by 3-hydroxyacyl-CoA dehydrogenase: NAL212_1991.
Step 4: 3-Oxopalmitoyl-CoA <=> Tetradecanoyl-CoA + Acetyl-CoA. Tetradecanoyl-CoA + Acetyl-CoA <=> CoA + 3-Oxopalmitoyl-CoA (R03991, EC 2.3.1.16). Catalysed by acetyl-CoA acyltransferase: NAL212_1990.
Step 5: Tetradecanoyl-CoA <=> trans-Tetradec-2-enoyl-CoA. Tetradecanoyl-CoA + FAD <=> trans-Tetradec-2-enoyl-CoA + FADH2 (R03990, EC 1.3.99.-). Catalysed by acyl-CoA dehydrogenase: NAL212_1477.
Step 6: trans-Tetradec-2-enoyl-CoA <=> (S)-3-Hydroxytetradecanoyl-CoA. Reaction R04740. No gene is listed for this step.
Step 7: (S)-3-Hydroxytetradecanoyl-CoA <=> 3-Oxotetradecanoyl-CoA. (S)-3-Hydroxytetradecanoyl-CoA + NAD+ <=> 3-Oxotetradecanoyl-CoA + NADH (R04739, EC 1.1.1.35). Catalysed by 3-hydroxyacyl-CoA dehydrogenase: NAL212_1991.
Step 8: 3-Oxotetradecanoyl-CoA <=> Lauroyl-CoA + Acetyl-CoA. Lauroyl-CoA + Acetyl-CoA <=> CoA + 3-Oxotetradecanoyl-CoA (R03858, EC 2.3.1.16). Catalysed by acetyl-CoA acyltransferase: NAL212_1990.
Step 9: Lauroyl-CoA <=> 2-trans-Dodecenoyl-CoA. Lauroyl-CoA + FAD <=> 2-trans-Dodecenoyl-CoA + FADH2 (R03857, EC 1.3.99.-). Catalysed by acyl-CoA dehydrogenase: NAL212_1477.
Step 10: 2-trans-Dodecenoyl-CoA <=> (S)-3-Hydroxydodecanoyl-CoA. Reaction R04170. No gene is listed for this step.
Step 11: (S)-3-Hydroxydodecanoyl-CoA <=> 3-Oxododecanoyl-CoA. (S)-3-Hydroxydodecanoyl-CoA + NAD+ <=> 3-Oxododecanoyl-CoA + NADH + H+ (R04741, EC 1.1.1.35). Catalysed by 3-hydroxyacyl-CoA dehydrogenase: NAL212_1991.
Step 12: 3-Oxododecanoyl-CoA <=> Decanoyl-CoA + Acetyl-CoA. Decanoyl-CoA + Acetyl-CoA <=> CoA + 3-Oxododecanoyl-CoA (R04742, EC 2.3.1.16). Catalysed by acetyl-CoA acyltransferase: NAL212_1990.
Step 13: Decanoyl-CoA <=> trans-Dec-2-enoyl-CoA. Decanoyl-CoA + FAD <=> trans-Dec-2-enoyl-CoA + FADH2 (R04754, EC 1.3.99.-). Catalysed by acyl-CoA dehydrogenase: NAL212_1477.
Step 14: trans-Dec-2-enoyl-CoA <=> (S)-Hydroxydecanoyl-CoA. Reaction R04744. No gene is listed for this step.
Step 15: (S)-Hydroxydecanoyl-CoA <=> 3-Oxodecanoyl-CoA. (S)-Hydroxydecanoyl-CoA + NAD+ <=> 3-Oxodecanoyl-CoA + NADH + H+ (R04743, EC 1.1.1.35). Catalysed by 3-hydroxyacyl-CoA dehydrogenase: NAL212_1991.
Step 16: 3-Oxodecanoyl-CoA <=> Octanoyl-CoA + Acetyl-CoA. Octanoyl-CoA + Acetyl-CoA <=> CoA + 3-Oxodecanoyl-CoA (R03778, EC 2.3.1.16). Catalysed by acetyl-CoA acyltransferase: NAL212_1990.
Step 17: Octanoyl-CoA <=> trans-Oct-2-enoyl-CoA. Octanoyl-CoA + FAD <=> trans-Oct-2-enoyl-CoA + FADH2 (R03777, EC 1.3.99.-). Catalysed by acyl-CoA dehydrogenase: NAL212_1477.
Step 18: trans-Oct-2-enoyl-CoA <=> (S)-3-Hydroxyoctanoyl-CoA. Reaction R04746. No gene is listed for this step.
Step 19: (S)-3-Hydroxyoctanoyl-CoA <=> 3-Oxooctanoyl-CoA. (S)-3-Hydroxyoctanoyl-CoA + NAD+ <=> 3-Oxooctanoyl-CoA + NADH + H+ (R04745, EC 1.1.1.35). Catalysed by 3-hydroxyacyl-CoA dehydrogenase: NAL212_1991.
Step 20: 3-Oxooctanoyl-CoA <=> Hexanoyl-CoA + Acetyl-CoA. Hexanoyl-CoA + Acetyl-CoA <=> CoA + 3-Oxooctanoyl-CoA (R04747, EC 2.3.1.16). Catalysed by acetyl-CoA acyltransferase: NAL212_1990.
Step 21: Hexanoyl-CoA <=> trans-Hex-2-enoyl-CoA. Hexanoyl-CoA + FAD <=> trans-Hex-2-enoyl-CoA + FADH2 (R04751, EC 1.3.99.-). Catalysed by acyl-CoA dehydrogenase: NAL212_1477.
Step 22: trans-Hex-2-enoyl-CoA <=> (S)-Hydroxyhexanoyl-CoA. Reaction R04749. No gene is listed for this step.
Step 23: (S)-Hydroxyhexanoyl-CoA <=> 3-Oxohexanoyl-CoA. (S)-Hydroxyhexanoyl-CoA + NAD+ <=> 3-Oxohexanoyl-CoA + NADH + H+ (R04748, EC 1.1.1.35). Catalysed by 3-hydroxyacyl-CoA dehydrogenase: NAL212_1991.
Step 24: 3-Oxohexanoyl-CoA <=> Butanoyl-CoA + Acetyl-CoA. Acetyl-CoA + Butanoyl-CoA <=> CoA + 3-Oxohexanoyl-CoA (R01177, EC 2.3.1.16, 2.3.1.9). Catalysed by acetyl-CoA C-acetyltransferase: NAL212_0503; acetyl-CoA acyltransferase: NAL212_1990.
Step 25: Butanoyl-CoA <=> Crotonoyl-CoA. Butanoyl-CoA + FAD <=> FADH2 + Crotonoyl-CoA (R01175, EC 1.3.99.-). Catalysed by acyl-CoA dehydrogenase: NAL212_1477.
Step 26: Crotonoyl-CoA <=> (S)-3-Hydroxybutanoyl-CoA. Reaction R03026. No gene is listed for this step.
Step 27: (S)-3-Hydroxybutanoyl-CoA <=> Acetoacetyl-CoA. (S)-3-Hydroxybutanoyl-CoA + NAD+ <=> Acetoacetyl-CoA + NADH + H+ (R01975, EC 1.1.1.35). Catalysed by 3-hydroxyacyl-CoA dehydrogenase: NAL212_1991.
Step 28: Acetoacetyl-CoA <=> Acetyl-CoA. 2 Acetyl-CoA <=> CoA + Acetoacetyl-CoA (R00238, EC 2.3.1.16, 2.3.1.9). Catalysed by acetyl-CoA C-acetyltransferase: NAL212_0503; acetyl-CoA acyltransferase: NAL212_1990.

Reaction sequence 44 (genes listed for only part of it):
Step 1: CO2 + D-Ribulose 1,5-bisphosphate <=> 3-Phospho-D-glycerate. D-Ribulose 1,5-bisphosphate + CO2 + H2O <=> 2 3-Phospho-D-glycerate (R00024, EC 4.1.1.39). Catalysed by ribulose-bisphosphate carboxylase large chain: NAL212_0872, NAL212_2942; ribulose-bisphosphate carboxylase small chain: NAL212_0871, NAL212_2943.
Step 2: 3-Phospho-D-glycerate <=> 3-Phospho-D-glyceroyl phosphate. Reaction R01512 (NAL212_0186), as in step 7 of reaction sequence 7.
Step 3: 3-Phospho-D-glyceroyl phosphate <=> D-Glyceraldehyde 3-phosphate. Reaction R01061 (NAL212_0187), as in step 6 of reaction sequence 7.
Step 4: D-Glyceraldehyde 3-phosphate <=> Glycerone phosphate. Reaction R01015 (NAL212_2743), as in step 5 of reaction sequence 7.
Step 5: D-Glyceraldehyde 3-phosphate + Glycerone phosphate <=> D-Fructose 1,6-bisphosphate. Reaction R01068 (NAL212_0184, NAL212_2946, NAL212_1723), as in step 4 of reaction sequence 7.
Step 6: D-Fructose 1,6-bisphosphate <=> D-Fructose 6-phosphate. Reaction R00762. No gene is listed for this step.
Step 7: D-Fructose 6-phosphate + D-Glyceraldehyde 3-phosphate <=> D-Erythrose 4-phosphate + D-Xylulose 5-phosphate (R01067, EC 2.2.1.1). Catalysed by transketolase: NAL212_0188.
Step 8: D-Erythrose 4-phosphate + Glycerone phosphate <=> Sedoheptulose 1,7-bisphosphate. Sedoheptulose 1,7-bisphosphate <=> Glycerone phosphate + D-Erythrose 4-phosphate (R01829, EC 4.1.2.13). Catalysed by fructose-bisphosphate aldolase, class II: NAL212_0184, NAL212_2946; fructose-bisphosphate aldolase, class I: NAL212_1723.
Step 9: From the product of step 7: D-Erythrose 4-phosphate + D-Fructose 6-phosphate <=> Sedoheptulose 7-phosphate + D-Glyceraldehyde 3-phosphate. Reaction R08575. No gene is listed for this step.
Step 10: From the product of step 8: Sedoheptulose 1,7-bisphosphate <=> Sedoheptulose 7-phosphate. Reaction R01845. No gene is listed for this step.
Step 11: Sedoheptulose 7-phosphate + D-Glyceraldehyde 3-phosphate <=> D-Ribose 5-phosphate + D-Xylulose 5-phosphate (R01641, EC 2.2.1.1). Catalysed by transketolase: NAL212_0188.
Step 12: D-Ribose 5-phosphate <=> D-Ribulose 5-phosphate (R01056, EC 5.3.1.6). Catalysed by ribose 5-phosphate isomerase A: NAL212_0183.
Step 13: From the product of step 11: D-Xylulose 5-phosphate <=> D-Ribulose 5-phosphate. D-Ribulose 5-phosphate <=> D-Xylulose 5-phosphate (R01529, EC 5.1.3.1). Catalysed by ribulose-phosphate 3-epimerase: NAL212_0546.
Step 14: D-Ribulose 5-phosphate <=> D-Ribulose 1,5-bisphosphate. ATP + D-Ribulose 5-phosphate <=> ADP + D-Ribulose 1,5-bisphosphate (R01523, EC 2.7.1.19). Catalysed by phosphoribulokinase: NAL212_1369.

Reaction sequence 45 (genes listed for only part of it):
Step 1: Acetyl-CoA <=> Pyruvate. Reaction R01196 or R10866. No gene is listed for this step.
Step 2: Pyruvate <=> Phosphoenolpyruvate. ATP + Pyruvate + H2O <=> AMP + Phosphoenolpyruvate + Orthophosphate (R00199, EC 2.7.9.2). Catalysed by pyruvate, water dikinase: NAL212_2940.
Step 3: Phosphoenolpyruvate <=> Oxaloacetate. Reaction R00345 (NAL212_0449), as in step 6 of reaction sequence 11.
  Alternative to steps 2-3: Pyruvate <=> Oxaloacetate. ATP + Pyruvate + HCO3- <=> ADP + Orthophosphate + Oxaloacetate (R00344, EC 6.4.1.1). Catalysed by pyruvate carboxylase subunit A: NAL212_1106; pyruvate carboxylase subunit B: NAL212_1105.
Step 4: Oxaloacetate <=> (S)-Malate. Reaction R00342 (NAL212_2821), as in step 10 of reaction sequence 4.
Step 5: (S)-Malate <=> Fumarate. Reaction R01082 (NAL212_2499), as in step 9 of reaction sequence 4.
Step 6: Fumarate <=> Succinate. Reaction R02164 (NAL212_2000, NAL212_1785, NAL212_2002, NAL212_2001), as in step 8 of reaction sequence 4.
Step 7: Succinate <=> Succinyl-CoA. Reaction R00405 (NAL212_1322, NAL212_1323), as in step 7 of reaction sequence 4.
Step 8: Succinyl-CoA <=> 2-Oxoglutarate. Reaction R01197. No gene is listed for this step.
Step 9: 2-Oxoglutarate <=> Isocitrate. Reaction R00267 (NAL212_0655), as in step 3 of reaction sequence 4.
Step 10: Isocitrate <=> cis-Aconitate. Reaction R01900 (NAL212_2041), as in step 2 of reaction sequence 4.
Step 11: cis-Aconitate <=> Citrate. Reaction R01325 (NAL212_2041), as in step 2 of reaction sequence 4.
Step 12: Citrate <=> (3S)-Citryl-CoA. Reaction R01322. No gene is listed for this step.
Step 13: (3S)-Citryl-CoA <=> Oxaloacetate + Acetyl-CoA. Reaction R00354. No gene is listed for this step.

Reaction sequence 46 (genes listed for only part of it):
Step 1: L-Aspartate <=> 4-Phospho-L-aspartate. Reaction R00480 (NAL212_1513), as in step 1 of reaction sequence 8.
Step 2: 4-Phospho-L-aspartate <=> L-Aspartate 4-semialdehyde. Reaction R02291 (NAL212_0974), as in step 2 of reaction sequence 8.
Step 3: L-Aspartate 4-semialdehyde <=> L-Homoserine. Reaction R01773 (NAL212_1612), as in step 3 of reaction sequence 19. Alternatively: Reaction R01775 (NAL212_1612), as in step 3 of reaction sequence 19.
Step 4: L-Homoserine <=> O-Succinyl-L-homoserine. Succinyl-CoA + L-Homoserine <=> CoA + O-Succinyl-L-homoserine (R01777, EC 2.3.1.46). Catalysed by homoserine O-acetyltransferase/O-succinyltransferase: NAL212_0725.
Step 5: O-Succinyl-L-homoserine <=> L-Cystathionine. Reaction R03260. No gene is listed for this step.
Step 6: From the product of step 3: L-Homoserine <=> O-Phospho-L-homoserine. Reaction R01771 (NAL212_1090), as in step 4 of reaction sequence 19.
Step 7: O-Phospho-L-homoserine <=> L-Cystathionine. Reaction R13363. No gene is listed for this step.
Step 8: L-Cystathionine <=> L-Homocysteine. L-Cystathionine + H2O <=> L-Homocysteine + Ammonia + Pyruvate (R01286, EC 4.4.1.13). Catalysed by cysteine-S-conjugate beta-lyase: NAL212_2291.
Step 9: L-Homocysteine <=> L-Methionine. 5-Methyltetrahydrofolate + L-Homocysteine <=> Tetrahydrofolate + L-Methionine (R00946, EC 2.1.1.13). Catalysed by 5-methyltetrahydrofolate--homocysteine methyltransferase: NAL212_0438. Alternatively: 5-Methyltetrahydropteroyltri-L-glutamate + L-Homocysteine <=> Tetrahydropteroyltri-L-glutamate + L-Methionine (R04405, EC 2.1.1.14). Catalysed by 5-methyltetrahydropteroyltriglutamate--homocysteine methyltransferase: NAL212_1609.

Reaction sequence 47 (genes listed for only part of it):
Step 1: D-Ribulose 1,5-bisphosphate <=> 2-Phosphoglycolate + 3-Phospho-D-glycerate. D-Ribulose 1,5-bisphosphate + Oxygen <=> 3-Phospho-D-glycerate + 2-Phosphoglycolate (R03140, EC 4.1.1.39). Catalysed by ribulose-bisphosphate carboxylase large chain: NAL212_0872, NAL212_2942; ribulose-bisphosphate carboxylase small chain: NAL212_0871, NAL212_2943.
Step 2: 2-Phosphoglycolate <=> Glycolate. 2-Phosphoglycolate + H2O <=> Glycolate + Orthophosphate (R01334, EC 3.1.3.18). Catalysed by phosphoglycolate phosphatase: NAL212_0545.
Step 3: Glycolate + Oxygen <=> Glyoxylate + Hydrogen peroxide (R00475, EC 1.1.3.15). Catalysed by glycolate dehydrogenase FAD-linked subunit: NAL212_2160; glycolate dehydrogenase FAD-binding subunit: NAL212_2159; glycolate dehydrogenase iron-sulfur subunit: NAL212_0753, NAL212_2158.
Step 4: Hydrogen peroxide => Oxygen. 2 Hydrogen peroxide <=> Oxygen + 2 H2O (R00009, EC 1.11.1.6). Catalysed by catalase: NAL212_2700.
Step 5: From the product of step 3: Glyoxylate + L-Glutamate <=> 2-Oxoglutarate + Glycine. Glycine + 2-Oxoglutarate <=> Glyoxylate + L-Glutamate (R00372, EC 2.6.1.44). Catalysed by alanine-glyoxylate transaminase / serine-glyoxylate transaminase / serine-pyruvate transaminase: NAL212_0299.
  Alternative to step 5: Glyoxylate <=> Glycine. L-Alanine + Glyoxylate <=> Pyruvate + Glycine (R00369, EC 2.6.1.44). Catalysed by alanine-glyoxylate transaminase / serine-glyoxylate transaminase / serine-pyruvate transaminase: NAL212_0299.
Step 6: Glycine <=> L-Serine. Reaction R00945 (NAL212_2908), as in step 1 of reaction sequence 11.
Step 7: L-Serine + Glyoxylate <=> Hydroxypyruvate + Glycine. Reaction R00588 (NAL212_0299), as in step 2 of reaction sequence 11.
Step 8: Hydroxypyruvate <=> D-Glycerate. Reaction R01388 (NAL212_0587), as in step 3 of reaction sequence 11.
Step 9: D-Glycerate <=> 3-Phospho-D-glycerate. Reaction R01514. No gene is listed for this step.
Step 10: From the product of step 7: Glycine <=> Ammonia. Reaction R01221 (NAL212_1912, NAL212_1910, NAL212_1028, NAL212_1335, NAL212_1391, NAL212_1914, NAL212_1913), as in step 4 of reaction sequence 28.

Reaction sequence 48 (genes listed for only part of it):
Step 1: GTP <=> 2,5-Diamino-6-(5-phospho-D-ribosylamino)pyrimidin-4(3H)-one. GTP + 4 H2O <=> Formate + 2,5-Diamino-6-(5-phospho-D-ribosylamino)pyrimidin-4(3H)-one + 2 Orthophosphate (R00425, EC 3.5.4.25). Catalysed by 3,4-dihydroxy 2-butanone 4-phosphate synthase / GTP cyclohydrolase II: NAL212_0463.
Step 2: 2,5-Diamino-6-(5-phospho-D-ribosylamino)pyrimidin-4(3H)-one <=> 5-Amino-6-(5'-phosphoribosylamino)uracil. 2,5-Diamino-6-(5-phospho-D-ribosylamino)pyrimidin-4(3H)-one + H2O <=> 5-Amino-6-(5'-phosphoribosylamino)uracil + Ammonia (R03459, EC 3.5.4.26). Catalysed by diaminohydroxyphosphoribosylaminopyrimidine deaminase / 5-amino-6-(5-phosphoribosylamino)uracil reductase: NAL212_2906.
Step 3: 5-Amino-6-(5'-phosphoribosylamino)uracil <=> 5-Amino-6-(5'-phospho-D-ribitylamino)uracil. 5-Amino-6-(5'-phospho-D-ribitylamino)uracil + NADP+ <=> 5-Amino-6-(5'-phosphoribosylamino)uracil + NADPH + H+ (R03458, EC 1.1.1.193). Catalysed by diaminohydroxyphosphoribosylaminopyrimidine deaminase / 5-amino-6-(5-phosphoribosylamino)uracil reductase: NAL212_2906.
Step 4: 5-Amino-6-(5'-phospho-D-ribitylamino)uracil <=> 5-Amino-6-(1-D-ribitylamino)uracil. Reaction R07280. No gene is listed for this step.
Step 5: New starting compound: D-Ribulose 5-phosphate <=> L-3,4-Dihydroxybutan-2-one 4-phosphate. D-Ribulose 5-phosphate <=> L-3,4-Dihydroxybutan-2-one 4-phosphate + Formate (R07281, EC 4.1.99.12). Catalysed by 3,4-dihydroxy 2-butanone 4-phosphate synthase / GTP cyclohydrolase II: NAL212_0463.
Step 6: 5-Amino-6-(1-D-ribitylamino)uracil + L-3,4-Dihydroxybutan-2-one 4-phosphate <=> 6,7-Dimethyl-8-(D-ribityl)lumazine. 5-Amino-6-(1-D-ribitylamino)uracil + L-3,4-Dihydroxybutan-2-one 4-phosphate <=> 6,7-Dimethyl-8-(D-ribityl)lumazine + 2 H2O + Orthophosphate (R04457, EC 2.5.1.78). Catalysed by 6,7-dimethyl-8-ribityllumazine synthase: NAL212_0464.
Step 7: 6,7-Dimethyl-8-(D-ribityl)lumazine <=> Riboflavin. 2 6,7-Dimethyl-8-(D-ribityl)lumazine <=> Riboflavin + 5-Amino-6-(1-D-ribitylamino)uracil (R00066, EC 2.5.1.9). Catalysed by riboflavin synthase: NAL212_0462.
Step 8: Riboflavin <=> FMN. ATP + Riboflavin <=> ADP + FMN (R00549, EC 2.7.1.26). Catalysed by riboflavin kinase / FMN adenylyltransferase: NAL212_2288.
Step 9: FMN <=> FAD. ATP + FMN <=> Diphosphate + FAD (R00161, EC 2.7.7.2). Catalysed by riboflavin kinase / FMN adenylyltransferase: NAL212_2288.

Reaction sequence 49:
Step 1: D-Glyceraldehyde 3-phosphate + Pyruvate <=> 1-Deoxy-D-xylulose 5-phosphate. Pyruvate + D-Glyceraldehyde 3-phosphate <=> 1-Deoxy-D-xylulose 5-phosphate + CO2 (R05636, EC 2.2.1.7). Catalysed by 1-deoxy-D-xylulose-5-phosphate synthase: NAL212_2663.
Step 2: 1-Deoxy-D-xylulose 5-phosphate <=> 2-C-Methyl-D-erythritol 4-phosphate. 2-C-Methyl-D-erythritol 4-phosphate + NADP+ <=> 1-Deoxy-D-xylulose 5-phosphate + NADPH + H+ (R05688, EC 1.1.1.267). Catalysed by 1-deoxy-D-xylulose-5-phosphate reductoisomerase: NAL212_3130.
Step 3: 2-C-Methyl-D-erythritol 4-phosphate <=> 4-(Cytidine 5'-diphospho)-2-C-methyl-D-erythritol. 2-C-Methyl-D-erythritol 4-phosphate + CTP <=> 4-(Cytidine 5'-diphospho)-2-C-methyl-D-erythritol + Diphosphate (R05633, EC 2.7.7.60). Catalysed by 2-C-methyl-D-erythritol 4-phosphate cytidylyltransferase: NAL212_0773.
Step 4: 4-(Cytidine 5'-diphospho)-2-C-methyl-D-erythritol <=> 2-Phospho-4-(cytidine 5'-diphospho)-2-C-methyl-D-erythritol. 4-(Cytidine 5'-diphospho)-2-C-methyl-D-erythritol + ATP <=> 2-Phospho-4-(cytidine 5'-diphospho)-2-C-methyl-D-erythritol + ADP (R05634, EC 2.7.1.148). Catalysed by 4-diphosphocytidyl-2-C-methyl-D-erythritol kinase: NAL212_3110.
Step 5: 2-Phospho-4-(cytidine 5'-diphospho)-2-C-methyl-D-erythritol <=> 2-C-Methyl-D-erythritol 2,4-cyclodiphosphate. 2-Phospho-4-(cytidine 5'-diphospho)-2-C-methyl-D-erythritol <=> 2-C-Methyl-D-erythritol 2,4-cyclodiphosphate + CMP (R05637, EC 4.6.1.12). Catalysed by 2-C-methyl-D-erythritol 2,4-cyclodiphosphate synthase: NAL212_0772.
Step 6: 2-C-Methyl-D-erythritol 2,4-cyclodiphosphate <=> 1-Hydroxy-2-methyl-2-butenyl 4-diphosphate. 2-C-Methyl-D-erythritol 2,4-cyclodiphosphate + 2 Reduced ferredoxin <=> 1-Hydroxy-2-methyl-2-butenyl 4-diphosphate + H2O + 2 Oxidized ferredoxin (R08689, EC 1.17.7.1). Catalysed by (E)-4-hydroxy-3-methylbut-2-enyl-diphosphate synthase: NAL212_1227. Alternatively: 1-Hydroxy-2-methyl-2-butenyl 4-diphosphate + H2O + Oxidized flavodoxin <=> 2-C-Methyl-D-erythritol 2,4-cyclodiphosphate + Reduced flavodoxin (R10859, EC 1.17.7.3). Catalysed by (E)-4-hydroxy-3-methylbut-2-enyl-diphosphate synthase: NAL212_1227.

The pathway described above: Metabolic pathways - Nitrosomonas sp. AL212
KEGG pathway nit01100
